One subsystem of Path2Models BMID000000142454, a genome-scale metabolic model of Escherichia coli O44:H18 (strain 042 / EAEC): 22 reactions and 27 genes.
The model assigns no subsystems; reactions are grouped by the KEGG pathway of their KEGG reaction, so a group may be only a fragment of its pathway. Arrows are two-way because the pipeline did not curate directions.

1. D-glucose-6-phosphate:NADP+ 1-oxidoreductase, EC 1.1.1.49
   H(+) + 6-O-phosphono-D-glucono-1,5-lactone + NADPH <=> NADP(+) + beta-D-glucose 6-phosphate(2-)  (intracellular)
   Genes: EC042_2019 or MetaCyc_GCV7_2032_MONOMER

2. 6-phospho-D-gluconate:NADP+ 2-oxidoreductase (decarboxylating), EC 1.1.1.-, 1.1.1.44
   CO(2) + D-ribulose 5-phosphate(2-) + NADPH <=> 6-phosphonatooxy-D-gluconate + NADP(+)  (intracellular)
   Genes: EC042_2272 or MetaCyc_GCV7_4318_MONOMER or MetaCyc_GCV7_2302_MONOMER

3. 6-phospho-D-gluconate:NADP+ 2-oxidoreductase, EC 1.1.1.43
   H(+) + 6-phospho-2-dehydro-D-gluconate(3-) + NADPH <=> 6-phosphonatooxy-D-gluconate + NADP(+)  (intracellular)
   Genes: MetaCyc_GCV7_4318_MONOMER

4. Isocitrate:NADP+ oxidoreductase (decarboxylating), EC 1.1.1.42
   CO(2) + 2-oxoglutarate + NADPH <=> NADP(+) + isocitrate(3-)  (intracellular)
   Genes: EC042_1207

5. glutathione:NADP+ oxidoreductase, EC 1.6.4.2, 1.8.1.7
   H(+) + glutathione disulfide(2-) + NADPH <=> NADP(+) + 2 glutathione  (intracellular)
   Genes: EC042_3783 or MetaCyc_GCV7_3826_MONOMER

6. glutathione:hydrogen-peroxide oxidoreductase, EC 1.11.1.9
   hydrogen peroxide + 2 glutathione <=> glutathione disulfide(2-) + 2 H2O  (intracellular)
   Genes: EC042_1877

7. gamma-L-glutamyl-L-cysteine:glycine ligase (ADP-forming), EC 6.3.2.3
   H(+) + glutathione + ADP + phosphate <=> glycine + ATP + L-gamma-glutamyl-L-cysteinate(1-)  (intracellular)
   Genes: EC042_3154 or MetaCyc_GCV7_3191_MONOMER

8. L-glutamate:L-cysteine gamma-ligase (ADP-forming), EC 6.3.2.2
   H(+) + L-gamma-glutamyl-L-cysteinate(1-) + ADP + phosphate <=> ATP + L-cysteine zwitterion + L-glutamate  (intracellular)
   Genes: EC042_2885 or MetaCyc_GCV7_2921_MONOMER

9. L-cysteinylglycine dipeptidase, EC 3.4.11.1, 3.4.11.2, 3.4.11.23, 3.4.13.-, 3.4.13.18, 3.4.13.3
   H2O + L-cysteinylglycine <=> glycine + L-cysteine zwitterion  (intracellular)
   Genes: EC042_1023 or EC042_4735 or EC042_2727 or EC042_0298

10. R04951, EC 3.4.11.1, 3.4.11.2, 3.4.11.23, 3.4.13.-
   H2O + R-S-Cysteinylglycine <=> S-alkyl-L-cysteine + glycine  (intracellular)
   Genes: EC042_1023 or EC042_4735 or EC042_2727 or EC042_0298

11. (5-Glutamyl)-peptide:amino-acid 5-glutamyltransferase, EC 2.3.2.2
   H2O + R-S-Glutathione <=> H(+) + R-S-Cysteinylglycine + L-glutamate  (intracellular)
   Genes: EC042_3708

12. glutathione gamma-glutamylaminopeptidase, EC 2.3.2.2, 3.4.11.4, 3.4.19.13
   H2O + glutathione <=> L-cysteinylglycine + L-glutamate  (intracellular)
   Genes: EC042_3708

13. glutathione:L-amino-acid 5-glutamyltransferase, EC 2.3.2.2
   H(+) + an L-amino acid + glutathione <=> 5-L-glutamyl amino acid + L-cysteinylglycine  (intracellular)
   Genes: EC042_3708 or MetaCyc_GCV7_3751_MONOMER

14. (5-L-Glutamyl)-L-amino-acid 5-glutamyltransferase (cyclizing), EC 2.3.2.4
   H(+) + an L-amino acid + 5-oxo-L-prolinate <=> 5-L-glutamyl amino acid  (intracellular)

15. 5-oxo-L-proline amidohydrolase (ATP-hydrolysing), EC 3.5.2.9
   2 H2O + ATP + 5-oxo-L-prolinate <=> H(+) + ADP + L-glutamate + phosphate  (intracellular)

16. RX:glutathione R-transferase, EC 2.5.1.18
   hexyl group + R-S-Glutathione <=> glutathione + RX  (intracellular)
   Genes: EC042_1804 or EC042_2543

17. gamma-L-glutamyl-L-cysteinyl-glycine:spermidine ligase (ADP-forming), EC 6.3.1.8, 6.3.1.9
   H(+) + glutathionylspermidinium(2+) + ADP + phosphate <=> spermidine(3+) + ATP + glutathione  (intracellular)
   Genes: EC042_3278

18. gamma-L-glutamyl-L-cysteinyl-glycine:spermidine amidase, EC 3.5.1.-, 3.5.1.78
   spermidine(3+) + glutathione <=> glutathionylspermidinium(2+) + H2O  (intracellular)
   Genes: EC042_3278 or MetaCyc_GCV7_3317_MONOMER

19. S-adenosylmethioninamine:putrescine 3-aminopropyltransferase, EC 2.5.1.16
   H(+) + spermidine(3+) + 5'-S-methyl-5'-thioadenosine <=> putrescine + S-adenosylmethioninaminium  (intracellular)
   Genes: EC042_0120 or MetaCyc_GCV7_119_MONOMER

20. S-adenosylmethioninamine:spermidine 3-aminopropyltransferase, EC 2.5.1.16, 2.5.1.22
   H(+) + 5'-S-methyl-5'-thioadenosine + spermine(4+) <=> spermidine(3+) + S-adenosylmethioninaminium  (intracellular)
   Genes: EC042_0120

21. S-adenosylmethioninamine:cadaverine 3-aminopropyltransferase, EC 2.5.1.16
   H(+) + 5'-S-methyl-5'-thioadenosine + aminopropylcadaverine <=> S-adenosylmethioninaminium + cadaverine  (intracellular)
   Genes: EC042_0120

22. L-ornithine carboxy-lyase (putrescine-forming), EC 4.1.1.17
   H(+) + L-ornithinium(1+) <=> putrescine + CO(2)  (intracellular)
   Genes: EC042_3172 or MetaCyc_GCV7_3209_MONOMER

Genes: EC042_2272, MetaCyc_GCV7_4318_MONOMER, MetaCyc_GCV7_2302_MONOMER, EC042_2019, MetaCyc_GCV7_2032_MONOMER, EC042_0120, MetaCyc_GCV7_119_MONOMER, EC042_3172, MetaCyc_GCV7_3209_MONOMER, EC042_1023, EC042_4735, EC042_2727, EC042_0298, EC042_3708, EC042_1877, EC042_1207, EC042_3154, MetaCyc_GCV7_3191_MONOMER, EC042_2885, MetaCyc_GCV7_2921_MONOMER, MetaCyc_GCV7_3751_MONOMER, EC042_1804, EC042_2543, EC042_3278, MetaCyc_GCV7_3317_MONOMER, EC042_3783, MetaCyc_GCV7_3826_MONOMER

Subsystem: Glutathione metabolism